Pathway: Starch and sucrose metabolism - Microbulbifer sp. YPW1
KEGG pathway micy00500
Organism: Microbulbifer sp. YPW1 (Prokaryotes > Bacteria > other Gammaproteobacteria > Microbulbifer)
The steps and any description are KEGG's general ones. This genome's genes are matched to them by orthology.
Only part of this genome's gene assignments is listed here.
Class: Metabolism > Carbohydrate metabolism

[Reactions]
- D-Glucose 1-phosphate => UDP-glucose. UTP + D-Glucose 1-phosphate <=> Diphosphate + UDP-glucose (R00289, EC 2.7.7.9). Catalysed by UTP--glucose-1-phosphate uridylyltransferase: galU (HUW35_01820), galU (HUW35_02620).
- D-Glucose => D-Glucose 6-phosphate. ATP + D-Glucose <=> ADP + D-Glucose 6-phosphate (R00299, EC 2.7.1.2). Catalysed by glucokinase: glk (HUW35_09155).
- D-Glucose 6-phosphate <=> D-Fructose 6-phosphate (R00771, EC 5.3.1.9). Catalysed by glucose-6-phosphate isomerase: pgi (HUW35_00560), pgi (HUW35_11010).
- Cellobiose => D-Glucose. Cellobiose + H2O <=> 2 D-Glucose (R00306, EC 3.2.1.21). Catalysed by beta-glucosidase: HUW35_09545, HUW35_13245.
- Cellulose => Cellodextrin. Cellulose + H2O <=> Cellulose + Cellodextrin (R11307, EC 3.2.1.4). Catalysed by endoglucanase: HUW35_12150.
- Cellodextrin => Cellobiose + D-Glucose. Cellodextrin + (n-2) H2O <=> (n-2) D-Glucose + Cellobiose (R02887, EC 3.2.1.21). Catalysed by beta-glucosidase: HUW35_09545, HUW35_13245.
- Cellodextrin <=> Cellobiose (R11308, EC 3.2.1.4). Catalysed by endoglucanase: HUW35_12150.
- beta-D-Glucoside => D-Glucose. beta-D-Glucoside + H2O <=> D-Glucose + ROH (R03527, EC 3.2.1.21). Catalysed by beta-glucosidase: HUW35_09545, HUW35_13245.
